One subsystem of blankName (SysBioChalmers/Yarrowia_Multifactor), a genome-scale metabolic model of Yarrowia lipolytica CLIB122: 80 reactions.

1. ceramide-2' (sphinganine:n-C24:0OH) transport
   ceramide-2'-(C24) [endoplasmic reticulum] => ceramide-2'-(C24) [Golgi]

2. ceramide-2' (sphinganine:n-C24:0OH) transport (reversible)
   ceramide-2'-(C24) [Golgi] => ceramide-2'-(C24) [endoplasmic reticulum]

3. ceramide-2' (sphinganine:n-C26:0OH) transport
   ceramide-2'-(C26) [endoplasmic reticulum] => ceramide-2'-(C26) [Golgi]

4. ceramide-2' (sphinganine:n-C26:0OH) transport (reversible)
   ceramide-2'-(C26) [Golgi] => ceramide-2'-(C26) [endoplasmic reticulum]

5. ceramide-3 (Phytosphingosine:n-C24:0OH) transport
   ceramide-3-(C24) [endoplasmic reticulum] => ceramide-3-(C24) [Golgi]

6. ceramide-3 (Phytosphingosine:n-C24:0OH) transport (reversible)
   ceramide-3-(C24) [Golgi] => ceramide-3-(C24) [endoplasmic reticulum]

7. ceramide-3 (Phytosphingosine:n-C26:0OH) transport
   ceramide-3-(C26) [endoplasmic reticulum] => ceramide-3-(C26) [Golgi]

8. ceramide-3 (Phytosphingosine:n-C26:0OH) transport (reversible)
   ceramide-3-(C26) [Golgi] => ceramide-3-(C26) [endoplasmic reticulum]

9. ceramide transport
   ceramide-1-(C24) [Golgi] => ceramide-1-(C24) [endoplasmic reticulum]

10. ceramide transport (reversible)
   ceramide-1-(C24) [endoplasmic reticulum] => ceramide-1-(C24) [Golgi]

11. ceramide transport
   ceramide-2-(C24) [Golgi] => ceramide-2-(C24) [endoplasmic reticulum]

12. ceramide transport (reversible)
   ceramide-2-(C24) [endoplasmic reticulum] => ceramide-2-(C24) [Golgi]

13. ceramide transport
   ceramide-4-(C24) [Golgi] => ceramide-4-(C24) [endoplasmic reticulum]

14. ceramide transport (reversible)
   ceramide-4-(C24) [endoplasmic reticulum] => ceramide-4-(C24) [Golgi]

15. ceramide transport
   ceramide-1-(C26) [Golgi] => ceramide-1-(C26) [endoplasmic reticulum]

16. ceramide transport (reversible)
   ceramide-1-(C26) [endoplasmic reticulum] => ceramide-1-(C26) [Golgi]

17. ceramide transport
   ceramide-2-(C26) [Golgi] => ceramide-2-(C26) [endoplasmic reticulum]

18. ceramide transport (reversible)
   ceramide-2-(C26) [endoplasmic reticulum] => ceramide-2-(C26) [Golgi]

19. ceramide transport
   ceramide-4-(C26) [Golgi] => ceramide-4-(C26) [endoplasmic reticulum]

20. ceramide transport (reversible)
   ceramide-4-(C26) [endoplasmic reticulum] => ceramide-4-(C26) [Golgi]

21. IPC transport
   inositol-P-ceramide A (C24) [Golgi] => inositol-P-ceramide A (C24) [endoplasmic reticulum]

22. IPC transport (reversible)
   inositol-P-ceramide A (C24) [endoplasmic reticulum] => inositol-P-ceramide A (C24) [Golgi]

23. IPC transport
   inositol-P-ceramide B (C24) [Golgi] => inositol-P-ceramide B (C24) [endoplasmic reticulum]

24. IPC transport (reversible)
   inositol-P-ceramide B (C24) [endoplasmic reticulum] => inositol-P-ceramide B (C24) [Golgi]

25. IPC transport
   inositol-P-ceramide B' (C24) [Golgi] => inositol-P-ceramide B' (C24) [endoplasmic reticulum]

26. IPC transport (reversible)
   inositol-P-ceramide B' (C24) [endoplasmic reticulum] => inositol-P-ceramide B' (C24) [Golgi]

27. IPC transport
   inositol-P-ceramide C (C24) [Golgi] => inositol-P-ceramide C (C24) [endoplasmic reticulum]

28. IPC transport (reversible)
   inositol-P-ceramide C (C24) [endoplasmic reticulum] => inositol-P-ceramide C (C24) [Golgi]

29. IPC transport
   inositol-P-ceramide D (C24) [Golgi] => inositol-P-ceramide D (C24) [endoplasmic reticulum]

30. IPC transport (reversible)
   inositol-P-ceramide D (C24) [endoplasmic reticulum] => inositol-P-ceramide D (C24) [Golgi]

31. IPC transport
   inositol-P-ceramide A (C26) [Golgi] => inositol-P-ceramide A (C26) [endoplasmic reticulum]

32. IPC transport (reversible)
   inositol-P-ceramide A (C26) [endoplasmic reticulum] => inositol-P-ceramide A (C26) [Golgi]

33. IPC transport
   inositol-P-ceramide B (C26) [Golgi] => inositol-P-ceramide B (C26) [endoplasmic reticulum]

34. IPC transport (reversible)
   inositol-P-ceramide B (C26) [endoplasmic reticulum] => inositol-P-ceramide B (C26) [Golgi]

35. IPC transport
   inositol-P-ceramide B' (C26) [Golgi] => inositol-P-ceramide B' (C26) [endoplasmic reticulum]

36. IPC transport (reversible)
   inositol-P-ceramide B' (C26) [endoplasmic reticulum] => inositol-P-ceramide B' (C26) [Golgi]

37. IPC transport
   inositol-P-ceramide C (C26) [Golgi] => inositol-P-ceramide C (C26) [endoplasmic reticulum]

38. IPC transport (reversible)
   inositol-P-ceramide C (C26) [endoplasmic reticulum] => inositol-P-ceramide C (C26) [Golgi]

39. IPC transport
   inositol-P-ceramide D (C26) [Golgi] => inositol-P-ceramide D (C26) [endoplasmic reticulum]

40. IPC transport (reversible)
   inositol-P-ceramide D (C26) [endoplasmic reticulum] => inositol-P-ceramide D (C26) [Golgi]

41. M(IP)2C transport
   inositol phosphomannosylinositol phosphoceramide A (C24) [Golgi] => inositol phosphomannosylinositol phosphoceramide A (C24) [endoplasmic reticulum]

42. M(IP)2C transport (reversible)
   inositol phosphomannosylinositol phosphoceramide A (C24) [endoplasmic reticulum] => inositol phosphomannosylinositol phosphoceramide A (C24) [Golgi]

43. M(IP)2C transport
   inositol phosphomannosylinositol phosphoceramide B (C24) [Golgi] => inositol phosphomannosylinositol phosphoceramide B (C24) [endoplasmic reticulum]

44. M(IP)2C transport (reversible)
   inositol phosphomannosylinositol phosphoceramide B (C24) [endoplasmic reticulum] => inositol phosphomannosylinositol phosphoceramide B (C24) [Golgi]

45. M(IP)2C transport
   inositol phosphomannosylinositol phosphoceramide B' (C24) [Golgi] => inositol phosphomannosylinositol phosphoceramide B' (C24) [endoplasmic reticulum]

46. M(IP)2C transport (reversible)
   inositol phosphomannosylinositol phosphoceramide B' (C24) [endoplasmic reticulum] => inositol phosphomannosylinositol phosphoceramide B' (C24) [Golgi]

47. M(IP)2C transport
   inositol phosphomannosylinositol phosphoceramide C (C24) [Golgi] => inositol phosphomannosylinositol phosphoceramide C (C24) [endoplasmic reticulum]

48. M(IP)2C transport (reversible)
   inositol phosphomannosylinositol phosphoceramide C (C24) [endoplasmic reticulum] => inositol phosphomannosylinositol phosphoceramide C (C24) [Golgi]

49. M(IP)2C transport
   inositol phosphomannosylinositol phosphoceramide D (C24) [Golgi] => inositol phosphomannosylinositol phosphoceramide D (C24) [endoplasmic reticulum]

50. M(IP)2C transport (reversible)
   inositol phosphomannosylinositol phosphoceramide D (C24) [endoplasmic reticulum] => inositol phosphomannosylinositol phosphoceramide D (C24) [Golgi]

51. M(IP)2C transport
   inositol phosphomannosylinositol phosphoceramide A (C26) [Golgi] => inositol phosphomannosylinositol phosphoceramide A (C26) [endoplasmic reticulum]

52. M(IP)2C transport (reversible)
   inositol phosphomannosylinositol phosphoceramide A (C26) [endoplasmic reticulum] => inositol phosphomannosylinositol phosphoceramide A (C26) [Golgi]

53. M(IP)2C transport
   inositol phosphomannosylinositol phosphoceramide B (C26) [Golgi] => inositol phosphomannosylinositol phosphoceramide B (C26) [endoplasmic reticulum]

54. M(IP)2C transport (reversible)
   inositol phosphomannosylinositol phosphoceramide B (C26) [endoplasmic reticulum] => inositol phosphomannosylinositol phosphoceramide B (C26) [Golgi]

55. M(IP)2C transport
   inositol phosphomannosylinositol phosphoceramide B' (C26) [Golgi] => inositol phosphomannosylinositol phosphoceramide B' (C26) [endoplasmic reticulum]

56. M(IP)2C transport (reversible)
   inositol phosphomannosylinositol phosphoceramide B' (C26) [endoplasmic reticulum] => inositol phosphomannosylinositol phosphoceramide B' (C26) [Golgi]

57. M(IP)2C transport
   inositol phosphomannosylinositol phosphoceramide C (C26) [Golgi] => inositol phosphomannosylinositol phosphoceramide C (C26) [endoplasmic reticulum]

58. M(IP)2C transport (reversible)
   inositol phosphomannosylinositol phosphoceramide C (C26) [endoplasmic reticulum] => inositol phosphomannosylinositol phosphoceramide C (C26) [Golgi]

59. M(IP)2C transport
   inositol phosphomannosylinositol phosphoceramide D (C26) [Golgi] => inositol phosphomannosylinositol phosphoceramide D (C26) [endoplasmic reticulum]

60. M(IP)2C transport (reversible)
   inositol phosphomannosylinositol phosphoceramide D (C26) [endoplasmic reticulum] => inositol phosphomannosylinositol phosphoceramide D (C26) [Golgi]

61. MIPC transport
   mannosylinositol phosphorylceramide A (C24) [Golgi] => mannosylinositol phosphorylceramide A (C24) [endoplasmic reticulum]

62. MIPC transport (reversible)
   mannosylinositol phosphorylceramide A (C24) [endoplasmic reticulum] => mannosylinositol phosphorylceramide A (C24) [Golgi]

63. MIPC transport
   mannosylinositol phosphorylceramide B (C24) [Golgi] => mannosylinositol phosphorylceramide B (C24) [endoplasmic reticulum]

64. MIPC transport (reversible)
   mannosylinositol phosphorylceramide B (C24) [endoplasmic reticulum] => mannosylinositol phosphorylceramide B (C24) [Golgi]

65. MIPC transport
   mannosylinositol phosphorylceramide B' (C24) [Golgi] => mannosylinositol phosphorylceramide B' (C24) [endoplasmic reticulum]

66. MIPC transport (reversible)
   mannosylinositol phosphorylceramide B' (C24) [endoplasmic reticulum] => mannosylinositol phosphorylceramide B' (C24) [Golgi]

67. MIPC transport
   mannosylinositol phosphorylceramide C (C24) [Golgi] => mannosylinositol phosphorylceramide C (C24) [endoplasmic reticulum]

68. MIPC transport (reversible)
   mannosylinositol phosphorylceramide C (C24) [endoplasmic reticulum] => mannosylinositol phosphorylceramide C (C24) [Golgi]

69. MIPC transport
   mannosylinositol phosphorylceramide D (C24) [Golgi] => mannosylinositol phosphorylceramide D (C24) [endoplasmic reticulum]

70. MIPC transport (reversible)
   mannosylinositol phosphorylceramide D (C24) [endoplasmic reticulum] => mannosylinositol phosphorylceramide D (C24) [Golgi]

71. MIPC transport
   mannosylinositol phosphorylceramide A (C26) [Golgi] => mannosylinositol phosphorylceramide A (C26) [endoplasmic reticulum]

72. MIPC transport (reversible)
   mannosylinositol phosphorylceramide A (C26) [endoplasmic reticulum] => mannosylinositol phosphorylceramide A (C26) [Golgi]

73. MIPC transport
   mannosylinositol phosphorylceramide B (C26) [Golgi] => mannosylinositol phosphorylceramide B (C26) [endoplasmic reticulum]

74. MIPC transport (reversible)
   mannosylinositol phosphorylceramide B (C26) [endoplasmic reticulum] => mannosylinositol phosphorylceramide B (C26) [Golgi]

75. MIPC transport
   mannosylinositol phosphorylceramide B' (C26) [Golgi] => mannosylinositol phosphorylceramide B' (C26) [endoplasmic reticulum]

76. MIPC transport (reversible)
   mannosylinositol phosphorylceramide B' (C26) [endoplasmic reticulum] => mannosylinositol phosphorylceramide B' (C26) [Golgi]

77. MIPC transport
   mannosylinositol phosphorylceramide C (C26) [Golgi] => mannosylinositol phosphorylceramide C (C26) [endoplasmic reticulum]

78. MIPC transport (reversible)
   mannosylinositol phosphorylceramide C (C26) [endoplasmic reticulum] => mannosylinositol phosphorylceramide C (C26) [Golgi]

79. MIPC transport
   mannosylinositol phosphorylceramide D (C26) [Golgi] => mannosylinositol phosphorylceramide D (C26) [endoplasmic reticulum]

80. MIPC transport (reversible)
   mannosylinositol phosphorylceramide D (C26) [endoplasmic reticulum] => mannosylinositol phosphorylceramide D (C26) [Golgi]

Subsystem: Transport, ER to Golgi